Pathway: D-Amino acid metabolism - Campylobacter jejuni subsp. jejuni 00-2544
KEGG pathway cjen00470
Organism: Campylobacter jejuni subsp. jejuni 00-2544 (Prokaryotes > Bacteria > Campylobacterota > Campylobacter)
The steps and any description are KEGG's general ones. This genome's genes are matched to them by orthology.
Class: Metabolism > Metabolism of other amino acids

[Reactions]
  L-Arginine <=> D-Arginine (R00567, EC 5.1.1.10). Catalysed by amino-acid racemase: N755_00077.
  L-Alanine <=> D-Alanine (R00401, EC 5.1.1.1). Catalysed by alanine racemase: N755_00913.
  D-Alanine => D-Alanyl-D-alanine. ATP + 2 D-Alanine <=> ADP + Orthophosphate + D-Alanyl-D-alanine (R01150, EC 6.3.2.4). Catalysed by D-alanine-D-alanine ligase: N755_00818.
  L-Aspartate <=> D-Aspartate (R00491, EC 5.1.1.13). Catalysed by aspartate racemase: N755_00077.
  L-Glutamine <=> D-Glutamine (R00579, EC 5.1.1.10). Catalysed by amino-acid racemase: N755_00077.
  D-Glutamine => D-Glutamate. D-Glutamine + H2O <=> D-Glutamate + Ammonia (R01579, EC 3.5.1.2). Catalysed by phosphoribosylformylglycinamidine synthase subunit PurQ / glutaminase: N755_00548.
  D-Glutamate => UDP-N-acetylmuramoyl-L-alanyl-D-glutamate. ATP + UDP-N-acetylmuramoyl-L-alanine + D-Glutamate <=> ADP + Orthophosphate + UDP-N-acetylmuramoyl-L-alanyl-D-glutamate (R02783, EC 6.3.2.9). Catalysed by UDP-N-acetylmuramoylalanine--D-glutamate ligase: murD (N755_00462).
  L-Glutamate <=> D-Glutamate (R00260, EC 5.1.1.3). Catalysed by glutamate racemase: N755_01678.
  L-Serine <=> D-Serine (R00589, EC 5.1.1.10). Catalysed by amino-acid racemase: N755_00077.
  L-Ornithine <=> D-Ornithine (R00672, EC 5.1.1.10). Catalysed by amino-acid racemase: N755_00077.
  L-Cysteine <=> D-Cysteine (R00903, EC 5.1.1.10). Catalysed by amino-acid racemase: N755_00077.
  LL-2,6-Diaminoheptanedioate <=> meso-2,6-Diaminoheptanedioate (R02735, EC 5.1.1.7). Catalysed by diaminopimelate epimerase: N755_01559.
  meso-2,6-Diaminoheptanedioate => L-Lysine. meso-2,6-Diaminoheptanedioate <=> L-Lysine + CO2 (R00451, EC 4.1.1.20). Catalysed by diaminopimelate decarboxylase: N755_00348.
  L-Lysine <=> D-Lysine (R00460, EC 5.1.1.10). Catalysed by amino-acid racemase: N755_00077.
